Sphingolipid metabolism - Alteromonas stellipolaris LMG 21861
KEGG pathway asq00600
Organism: Alteromonas stellipolaris LMG 21861 (Prokaryotes > Bacteria > other Gammaproteobacteria > Alteromonas)
The steps and any description are KEGG's general ones. This genome's genes are matched to them by orthology.
Class: Metabolism > Lipid metabolism

[Reactions]
Digalactosylceramide => Galactosylceramide. Digalactosylceramide + H2O <=> Galactosylceramide + D-Galactose (R04019, EC 3.2.1.22). Catalysed by alpha-galactosidase: AVL57_02505.
Lactosylceramide => Glucosylceramide. Lactosylceramide + H2O <=> Glucosylceramide + D-Galactose (R03355, EC 3.2.1.23). Catalysed by beta-galactosidase: lacZ (AVL57_02690).
alpha-D-Galactosyl-(1->4)-beta-D-galactosyl-(1->4)-beta-D-glucosyl-(1<->1)-ceramide => Lactosylceramide. alpha-D-Galactosyl-(1->4)-beta-D-galactosyl-(1->4)-beta-D-glucosyl-(1<->1)-ceramide + H2O <=> D-Galactose + Lactosylceramide (R03618, EC 3.2.1.22). Catalysed by alpha-galactosidase: AVL57_02505.
